One subsystem of Path2Models BMID000000142426, a genome-scale metabolic model of Staphylococcus aureus (strain JKD6008): 11 reactions and 6 genes.
The model assigns no subsystems; reactions are grouped by the KEGG pathway of their KEGG reaction, so a group may be only a fragment of its pathway. Arrows are two-way because the pipeline did not curate directions.

1. ATP:FMN adenylyltransferase, EC 2.7.7.2
   H(+) + ATP + flavin mononucleotide <=> diphosphate(3-) + FAD  (intracellular)
   Genes: SAA6008_01227

2. GTP 7,8-8,9-dihydrolase (diphosphate-forming), EC 3.5.4.25
   3 H2O + GTP <=> 2 H(+) + diphosphate(3-) + formate + 2,5-diamino-4-hydroxy-6-(5-phosphonatoribosylamino)pyrimidine(3-)  (intracellular)
   Genes: SAA6008_01741

3. 2,5-Diamino-6-hydroxy-4-(5-phosphoribosylamino)-pyrimidine 2-aminohydrolase, EC 3.5.4.26
   H(+) + H2O + 2,5-diamino-4-hydroxy-6-(5-phosphonatoribosylamino)pyrimidine(3-) <=> NH4(+) + 5-amino-6-(5-phospho-D-ribosylamino)uracil  (intracellular)
   Genes: SAA6008_01743

4. 5-amino-6-(5-phosphoribitylamino)uracil:NADP+ 1'-oxidoreductase, EC 1.1.1.193
   H(+) + 5-amino-6-(5-phospho-D-ribosylamino)uracil + NADPH <=> 5-amino-6-(5-phospho-D-ribitylamino)uracil + NADP(+)  (intracellular)
   Genes: SAA6008_01743

5. FMNH2:NADP+ oxidoreductase, EC 1.5.1.-, 1.5.1.29, 1.5.1.38, 1.5.1.39
   2 H(+) + flavin mononucleotide + NADPH <=> FMNH2 + NADP(+)  (intracellular)
   Genes: SAA6008_00316

6. FMNH2:NAD+ oxidoreductase, EC 1.5.1.-, 1.5.1.29, 1.5.1.39, 1.5.1.41, 1.5.1.42
   2 H(+) + NADH(2-) + flavin mononucleotide <=> FMNH2 + NAD(+)  (intracellular)
   Genes: SAA6008_00316

7. D-ribulose 5-phosphate formate-lyase (L-3,4-dihydroxybutan-2-one 4-phosphate-forming), EC 4.1.99.12
   H(+) + 1-deoxy-L-glycero-tetrulose 4-phosphate + formate <=> D-ribulose 5-phosphate(2-)  (intracellular)
   Genes: SAA6008_01741

8. ATP:riboflavin 5'-phosphotransferase, EC 2.7.1.26
   H(+) + flavin mononucleotide + ADP <=> riboflavin + ATP  (intracellular)
   Genes: SAA6008_01227

9. 6,7-Dimethyl-8-(1-D-ribityl)lumazine:6,7-dimethyl-8-(1-D-ribityl)lumazine 2,3-butanediyltransferase, EC 2.5.1.9
   H(+) + riboflavin + 5-amino-6-(D-ribitylamino)uracil <=> H(+) + 2 6,7-dimethyl-8-(1-D-ribityl)lumazine  (intracellular)
   Genes: SAA6008_01742

10. 5-amino-6-(D-ribitylamino)uracil butanedionetransferase, EC 2.5.1.78, 2.5.1.9
   H(+) + 6,7-dimethyl-8-(1-D-ribityl)lumazine + 2 H2O + phosphate <=> H(+) + 1-deoxy-L-glycero-tetrulose 4-phosphate + 5-amino-6-(D-ribitylamino)uracil  (intracellular)
   Genes: SAA6008_01740

11. CTP:riboflavin 5'-phosphotransferase, EC 2.7.1.161
   H(+) + CDP + flavin mononucleotide <=> riboflavin + CTP(3-)  (intracellular)
   Genes: SAA6008_01227

Subsystem: Riboflavin metabolism